Carbon metabolism - Cupriavidus necator NH9
KEGG pathway cuh01200
Organism: Cupriavidus necator NH9 (Prokaryotes > Bacteria > Betaproteobacteria > Cupriavidus)
Derived from the reference map by orthology, which does not show that the pathway is active here.
Class: Pathway map

Reductive pentose phosphate cycle (Calvin cycle) (module M00165, complete in this genome)
Step 1: CO2 + D-Ribulose 1,5-bisphosphate => 3-Phospho-D-glycerate. D-Ribulose 1,5-bisphosphate + CO2 + H2O <=> 2 3-Phospho-D-glycerate (R00024, EC 4.1.1.39). Catalysed by ribulose-bisphosphate carboxylase large chain: BJN34_31425; ribulose-bisphosphate carboxylase small chain: BJN34_31420.
Step 2: 3-Phospho-D-glycerate <=> 3-Phospho-D-glyceroyl phosphate. ATP + 3-Phospho-D-glycerate <=> ADP + 3-Phospho-D-glyceroyl phosphate (R01512, EC 2.7.2.3). Catalysed by phosphoglycerate kinase: BJN34_03415, BJN34_31375.
Step 3: 3-Phospho-D-glyceroyl phosphate <=> D-Glyceraldehyde 3-phosphate. D-Glyceraldehyde 3-phosphate + Orthophosphate + NAD+ <=> 3-Phospho-D-glyceroyl phosphate + NADH + H+ (R01061, EC 1.2.1.12). Catalysed by glyceraldehyde 3-phosphate dehydrogenase (phosphorylating): BJN34_16770, BJN34_31380.
Step 4: D-Glyceraldehyde 3-phosphate <=> Glycerone phosphate (R01015, EC 5.3.1.1). Catalysed by triosephosphate isomerase (TIM): BJN34_05560.
Step 5: D-Glyceraldehyde 3-phosphate + Glycerone phosphate <=> D-Fructose 1,6-bisphosphate. D-Fructose 1,6-bisphosphate <=> Glycerone phosphate + D-Glyceraldehyde 3-phosphate (R01068, EC 4.1.2.13). Catalysed by fructose-bisphosphate aldolase, class I: BJN34_23030; fructose-bisphosphate aldolase, class II: BJN34_03425, BJN34_31370.
Step 6: D-Fructose 1,6-bisphosphate => D-Fructose 6-phosphate. D-Fructose 1,6-bisphosphate + H2O <=> D-Fructose 6-phosphate + Orthophosphate (R00762, EC 3.1.3.11). Catalysed by fructose-1,6-bisphosphatase I / sedoheptulose-1,7-bisphosphatase: BJN34_31400; fructose-1,6-bisphosphatase I: BJN34_05260.
Step 7: D-Fructose 6-phosphate + D-Glyceraldehyde 3-phosphate <=> D-Erythrose 4-phosphate + D-Xylulose 5-phosphate (R01067, EC 2.2.1.1). Catalysed by transketolase: BJN34_16775, BJN34_31390.
Step 8: D-Erythrose 4-phosphate + Glycerone phosphate => Sedoheptulose 1,7-bisphosphate. Sedoheptulose 1,7-bisphosphate <=> Glycerone phosphate + D-Erythrose 4-phosphate (R01829, EC 4.1.2.13). Catalysed by fructose-bisphosphate aldolase, class I: BJN34_23030; fructose-bisphosphate aldolase, class II: BJN34_03425, BJN34_31370.
Step 9: From the product of step 7: D-Erythrose 4-phosphate + D-Fructose 6-phosphate <=> Sedoheptulose 7-phosphate + D-Glyceraldehyde 3-phosphate. Sedoheptulose 7-phosphate + D-Glyceraldehyde 3-phosphate <=> D-Erythrose 4-phosphate + D-Fructose 6-phosphate (R08575, EC 2.2.1.2). Catalysed by transaldolase: BJN34_11960.
Step 10: From the product of step 8: Sedoheptulose 1,7-bisphosphate => Sedoheptulose 7-phosphate. Sedoheptulose 1,7-bisphosphate + H2O <=> Sedoheptulose 7-phosphate + Orthophosphate (R01845, EC 3.1.3.11, 3.1.3.37). Catalysed by fructose-1,6-bisphosphatase I / sedoheptulose-1,7-bisphosphatase: BJN34_31400.
Step 11: Sedoheptulose 7-phosphate + D-Glyceraldehyde 3-phosphate <=> D-Ribose 5-phosphate + D-Xylulose 5-phosphate (R01641, EC 2.2.1.1). Catalysed by transketolase: BJN34_16775, BJN34_31390.
Step 12: D-Ribose 5-phosphate <=> D-Ribulose 5-phosphate (R01056, EC 5.3.1.6). Catalysed by ribose 5-phosphate isomerase A: BJN34_11950.
Step 13: From the product of step 11: D-Xylulose 5-phosphate <=> D-Ribulose 5-phosphate. D-Ribulose 5-phosphate <=> D-Xylulose 5-phosphate (R01529, EC 5.1.3.1). Catalysed by ribulose-phosphate 3-epimerase: BJN34_17760, BJN34_31405.
Step 14: D-Ribulose 5-phosphate => D-Ribulose 1,5-bisphosphate. ATP + D-Ribulose 5-phosphate <=> ADP + D-Ribulose 1,5-bisphosphate (R01523, EC 2.7.1.19). Catalysed by phosphoribulokinase: BJN34_31395.

Citrate cycle (TCA cycle, Krebs cycle) (module M00009, complete in this genome)
Step 1: Acetyl-CoA + Oxaloacetate <=> Citrate. Citrate + CoA <=> Acetyl-CoA + H2O + Oxaloacetate (R00351, EC 2.3.3.1, 2.3.3.5). Catalysed by citrate synthase: BJN34_09020, BJN34_14075, BJN34_26675, BJN34_30330, BJN34_30365, BJN34_32825; 2-methylcitrate synthase: BJN34_10085, BJN34_14120.
Step 2: Citrate => Isocitrate. Citrate <=> cis-Aconitate + H2O (R01325, EC 4.2.1.3). Catalysed by aconitate hydratase 2 / 2-methylisocitrate dehydratase: BJN34_24460; aconitate hydratase A / 2-methylisocitrate dehydratase: BJN34_14130. Then: Isocitrate <=> cis-Aconitate + H2O (R01900, EC 4.2.1.3). Catalysed by aconitate hydratase 2 / 2-methylisocitrate dehydratase: BJN34_24460; aconitate hydratase A / 2-methylisocitrate dehydratase: BJN34_14130. Alternatively: Citrate <=> Isocitrate (R01324, EC 4.2.1.3). Catalysed by aconitate hydratase 2 / 2-methylisocitrate dehydratase: BJN34_24460; aconitate hydratase A / 2-methylisocitrate dehydratase: BJN34_14130.
Step 3: Isocitrate => 2-Oxoglutarate. Isocitrate + NADP+ <=> Oxalosuccinate + NADPH + H+ (R01899, EC 1.1.1.42). Catalysed by isocitrate dehydrogenase: BJN34_16330, BJN34_32180. Then: Oxalosuccinate <=> 2-Oxoglutarate + CO2 (R00268, EC 1.1.1.42). Catalysed by isocitrate dehydrogenase: BJN34_16330, BJN34_32180. Alternatively: Isocitrate + NADP+ <=> 2-Oxoglutarate + CO2 + NADPH + H+ (R00267, EC 1.1.1.42). Catalysed by isocitrate dehydrogenase: BJN34_16330, BJN34_32180. Alternatively: Isocitrate + NAD+ <=> 2-Oxoglutarate + CO2 + NADH + H+ (R00709, EC 1.1.1.41). Catalysed by isocitrate dehydrogenase (NAD+): BJN34_26305.
Step 4: 2-Oxoglutarate + Enzyme N6-(lipoyl)lysine => [Dihydrolipoyllysine-residue succinyltransferase] S-succinyldihydrolipoyllysine. 2-Oxoglutarate + Thiamin diphosphate <=> 3-Carboxy-1-hydroxypropyl-ThPP + CO2 (R00621, EC 1.2.4.2). Catalysed by 2-oxoglutarate dehydrogenase E1 component: BJN34_11850. Then: 3-Carboxy-1-hydroxypropyl-ThPP + Enzyme N6-(lipoyl)lysine <=> [Dihydrolipoyllysine-residue succinyltransferase] S-succinyldihydrolipoyllysine + Thiamin diphosphate (R03316, EC 1.2.4.2). Catalysed by 2-oxoglutarate dehydrogenase E1 component: BJN34_11850. Alternatively: 2-Oxoglutarate + Enzyme N6-(lipoyl)lysine <=> [Dihydrolipoyllysine-residue succinyltransferase] S-succinyldihydrolipoyllysine + CO2 (R01700, EC 1.2.4.2). Catalysed by 2-oxoglutarate dehydrogenase E1 component: BJN34_11850.
Step 5: [Dihydrolipoyllysine-residue succinyltransferase] S-succinyldihydrolipoyllysine => Succinyl-CoA + Enzyme N6-(dihydrolipoyl)lysine. Succinyl-CoA + Enzyme N6-(dihydrolipoyl)lysine <=> CoA + [Dihydrolipoyllysine-residue succinyltransferase] S-succinyldihydrolipoyllysine (R02570, EC 2.3.1.61). Catalysed by 2-oxoglutarate dehydrogenase E2 component (dihydrolipoamide succinyltransferase): BJN34_11845.
Step 6: Enzyme N6-(dihydrolipoyl)lysine => Enzyme N6-(lipoyl)lysine. Enzyme N6-(dihydrolipoyl)lysine + NAD+ <=> Enzyme N6-(lipoyl)lysine + NADH + H+ (R07618, EC 1.8.1.4). Catalysed by dihydrolipoyl dehydrogenase: BJN34_07020, BJN34_11840, BJN34_27160.
Step 7: Succinyl-CoA <=> Succinate. ATP + Succinate + CoA <=> ADP + Orthophosphate + Succinyl-CoA (R00405, EC 6.2.1.5). Catalysed by succinyl-CoA synthetase alpha subunit: BJN34_03320; succinyl-CoA synthetase beta subunit: BJN34_03315. Alternatively: Succinyl-CoA + Acetate <=> Acetyl-CoA + Succinate (R10343, EC 2.8.3.18). Catalysed by succinyl-CoA:acetate CoA-transferase: BJN34_06925.
Step 8: Succinate <=> Fumarate. Quinone + Succinate <=> Hydroquinone + Fumarate (R02164, EC 1.3.5.1). Catalysed by succinate dehydrogenase flavoprotein subunit: BJN34_14090; succinate dehydrogenase iron-sulfur subunit: BJN34_14085; succinate dehydrogenase cytochrome b subunit: BJN34_14100; succinate dehydrogenase membrane anchor subunit: BJN34_14095.
Step 9: Fumarate <=> (S)-Malate. (S)-Malate <=> Fumarate + H2O (R01082, EC 4.2.1.2). Catalysed by fumarate hydratase, class I: BJN34_13575; fumarate hydratase, class II: BJN34_20535, fumC (BJN34_26720).
Step 10: (S)-Malate <=> Oxaloacetate. (S)-Malate + NAD+ <=> Oxaloacetate + NADH + H+ (R00342, EC 1.1.1.37). Catalysed by malate dehydrogenase: BJN34_14110.

Methylcitrate cycle (module M00982, complete in this genome)
Step 1: Oxaloacetate + Propanoyl-CoA <=> 2-Methylcitrate. 2-Methylcitrate + CoA <=> Propanoyl-CoA + Oxaloacetate + H2O (R00931, EC 2.3.3.5). Catalysed by 2-methylcitrate synthase: BJN34_10085, BJN34_14120.
Step 2: 2-Methylcitrate => 2-Methyl-trans-aconitate. 2-Methylcitrate <=> 2-Methyl-trans-aconitate + H2O (R11263, EC 4.2.1.117). Catalysed by 2-methylcitrate dehydratase (2-methyl-trans-aconitate forming): BJN34_10090.
Step 3: 2-Methyl-trans-aconitate <=> (Z)-But-2-ene-1,2,3-tricarboxylate (R11264, EC 5.3.3.-). Catalysed by 2-methylaconitate isomerase: BJN34_10095.
Alternative to steps 2-3: 2-Methylcitrate => (Z)-But-2-ene-1,2,3-tricarboxylate. 2-Methylcitrate <=> (Z)-But-2-ene-1,2,3-tricarboxylate + H2O (R04424, EC 4.2.1.79). Catalysed by 2-methylcitrate dehydratase: BJN34_10100.
Step 4: (Z)-But-2-ene-1,2,3-tricarboxylate <=> (2S,3R)-3-Hydroxybutane-1,2,3-tricarboxylate. (2S,3R)-3-Hydroxybutane-1,2,3-tricarboxylate <=> (Z)-But-2-ene-1,2,3-tricarboxylate + H2O (R04425, EC 4.2.1.99). Catalysed by aconitate hydratase 2 / 2-methylisocitrate dehydratase: BJN34_24460; aconitate hydratase A / 2-methylisocitrate dehydratase: BJN34_14130.
Step 5: (2S,3R)-3-Hydroxybutane-1,2,3-tricarboxylate <=> Succinate. (2S,3R)-3-Hydroxybutane-1,2,3-tricarboxylate <=> Pyruvate + Succinate (R00409, EC 4.1.3.30). Catalysed by isocitrate/methylisocitrate lyase: BJN34_11190, BJN34_11320; methylisocitrate lyase: BJN34_10080.
Step 6: Succinate <=> Fumarate. Reaction R02164 (BJN34_14090, BJN34_14085, BJN34_14100, BJN34_14095), as in step 8 of module M00009.
Step 7: Fumarate <=> (S)-Malate. Reaction R01082 (BJN34_13575, BJN34_20535, fumC), as in step 9 of module M00009.
Step 8: (S)-Malate <=> Oxaloacetate. Reaction R00342 (BJN34_14110), as in step 10 of module M00009.

Glycolysis, core module involving three-carbon compounds (module M00002, complete in this genome)
Step 1: Glycerone phosphate <=> D-Glyceraldehyde 3-phosphate. Reaction R01015 (BJN34_05560), as in step 4 of module M00165.
Step 2: D-Glyceraldehyde 3-phosphate <=> 3-Phospho-D-glyceroyl phosphate. Reaction R01061 (BJN34_16770, BJN34_31380), as in step 3 of module M00165.
Step 3: 3-Phospho-D-glyceroyl phosphate <=> 3-Phospho-D-glycerate. Reaction R01512 (BJN34_03415, BJN34_31375), as in step 2 of module M00165.
Step 4: 3-Phospho-D-glycerate <=> 2-Phospho-D-glycerate. 2-Phospho-D-glycerate <=> 3-Phospho-D-glycerate (R01518, EC 5.4.2.11). Catalysed by 2,3-bisphosphoglycerate-dependent phosphoglycerate mutase: gpmA (BJN34_02125); 2,3-bisphosphoglycerate-dependent phosphoglycerate mutase: BJN34_03045.
Step 5: 2-Phospho-D-glycerate <=> Phosphoenolpyruvate. 2-Phospho-D-glycerate <=> Phosphoenolpyruvate + H2O (R00658, EC 4.2.1.11). Catalysed by enolase 1/2/3: BJN34_06260, BJN34_10905.
Step 6: Phosphoenolpyruvate => Pyruvate. ATP + Pyruvate <=> ADP + Phosphoenolpyruvate (R00200, EC 2.7.1.40). Catalysed by pyruvate kinase: BJN34_03420, BJN34_10910, BJN34_19245, BJN34_31365.

Glyoxylate cycle (module M00012, complete in this genome)
Step 1: Acetyl-CoA + Oxaloacetate <=> Citrate. Reaction R00351 (BJN34_09020, BJN34_14075, BJN34_26675, BJN34_30330, BJN34_30365, BJN34_32825, BJN34_10085, BJN34_14120), as in step 1 of module M00009.
Step 2: Citrate => cis-Aconitate. Reaction R01325 (BJN34_24460, BJN34_14130), as in step 2 of module M00009.
Step 3: cis-Aconitate => Isocitrate. Reaction R01900 (BJN34_24460, BJN34_14130), as in step 2 of module M00009.
Step 4: Isocitrate => Glyoxylate. Isocitrate <=> Succinate + Glyoxylate (R00479, EC 4.1.3.1). Catalysed by isocitrate/methylisocitrate lyase: BJN34_11190, BJN34_11320.
Step 5: Acetyl-CoA + Glyoxylate <=> (S)-Malate. (S)-Malate + CoA <=> Acetyl-CoA + H2O + Glyoxylate (R00472, EC 2.3.3.9). Catalysed by malate synthase: BJN34_11285.
Step 6: (S)-Malate <=> Oxaloacetate. Reaction R00342 (BJN34_14110), as in step 10 of module M00009.

Entner-Doudoroff pathway, glucose-6P => glyceraldehyde-3P + pyruvate (module M00008, complete in this genome)
Step 1: beta-D-Glucose 6-phosphate => D-Glucono-1,5-lactone 6-phosphate. beta-D-Glucose 6-phosphate + NADP+ <=> D-Glucono-1,5-lactone 6-phosphate + NADPH + H+ (R02736, EC 1.1.1.363, 1.1.1.49). Catalysed by glucose-6-phosphate 1-dehydrogenase: BJN34_01875, BJN34_29370, BJN34_35120.
Step 2: D-Glucono-1,5-lactone 6-phosphate => 6-Phospho-D-gluconate. D-Glucono-1,5-lactone 6-phosphate + H2O <=> 6-Phospho-D-gluconate (R02035, EC 3.1.1.31). Catalysed by 6-phosphogluconolactonase: BJN34_35115; 6-phosphogluconolactonase: BJN34_35570.
Step 3: 6-Phospho-D-gluconate => 2-Dehydro-3-deoxy-6-phospho-D-gluconate. 6-Phospho-D-gluconate <=> 2-Dehydro-3-deoxy-6-phospho-D-gluconate + H2O (R02036, EC 4.2.1.12). Catalysed by phosphogluconate dehydratase: BJN34_06210, BJN34_35125.
Step 4: 2-Dehydro-3-deoxy-6-phospho-D-gluconate <=> D-Glyceraldehyde 3-phosphate + Pyruvate (R05605, EC 4.1.2.14). Catalysed by 2-dehydro-3-deoxyphosphogluconate aldolase / (4S)-4-hydroxy-2-oxoglutarate aldolase: BJN34_27710.

Glycine cleavage system (module M00621, complete in this genome)
Step 1: Glycine + Lipoylprotein <=> [Protein]-S8-aminomethyldihydrolipoyllysine + CO2 (R03425, EC 1.4.4.2). Catalysed by glycine cleavage system P protein (glycine dehydrogenase): BJN34_19330.
Step 2: [Protein]-S8-aminomethyldihydrolipoyllysine + Tetrahydrofolate <=> Dihydrolipoylprotein + 5,10-Methylenetetrahydrofolate + Ammonia (R04125, EC 2.1.2.10). Catalysed by glycine cleavage system T protein (aminomethyltransferase): BJN34_19320.
Step 3: Dihydrolipoylprotein => Lipoylprotein. Dihydrolipoylprotein + NAD+ <=> Lipoylprotein + NADH + H+ (R03815, EC 1.8.1.4). Catalysed by dihydrolipoyl dehydrogenase: BJN34_07020, BJN34_11840, BJN34_27160.
Step 4: From the substrate of step 2: Glycine + Tetrahydrofolate => Ammonia + 5,10-Methylenetetrahydrofolate. Glycine + Tetrahydrofolate + NAD+ <=> 5,10-Methylenetetrahydrofolate + Ammonia + CO2 + NADH + H+ (R01221, EC 1.4.1.27). Catalysed by glycine cleavage system P protein (glycine dehydrogenase): BJN34_19330; dihydrolipoyl dehydrogenase: BJN34_07020, BJN34_11840, BJN34_27160; glycine cleavage system T protein (aminomethyltransferase): BJN34_19320; glycine cleavage system H protein: BJN34_19325.

Serine biosynthesis, glycerate-3P => serine (module M00020, complete in this genome)
Step 1: 3-Phospho-D-glycerate => 3-Phosphonooxypyruvate. 3-Phospho-D-glycerate + NAD+ <=> 3-Phosphonooxypyruvate + NADH + H+ (R01513, EC 1.1.1.95). Catalysed by D-3-phosphoglycerate dehydrogenase / 2-oxoglutarate reductase: BJN34_19800, BJN34_25220.
Step 2: 3-Phosphonooxypyruvate => O-Phospho-L-serine. O-Phospho-L-serine + 2-Oxoglutarate <=> 3-Phosphonooxypyruvate + L-Glutamate (R04173, EC 2.6.1.52). Catalysed by phosphoserine aminotransferase: BJN34_04460.
Step 3: O-Phospho-L-serine => L-Serine. O-Phospho-L-serine + H2O <=> L-Serine + Orthophosphate (R00582, EC 3.1.3.3). Catalysed by phosphoserine phosphatase: BJN34_07355.

Cysteine biosynthesis, serine => cysteine (module M00021, complete in this genome)
Step 1: L-Serine => O-Acetyl-L-serine. L-Serine + Acetyl-CoA <=> O-Acetyl-L-serine + CoA (R00586, EC 2.3.1.30). Catalysed by serine O-acetyltransferase: BJN34_06380.
Step 2: O-Acetyl-L-serine + Hydrogen sulfide => L-Cysteine. O-Acetyl-L-serine + Hydrogen sulfide <=> L-Cysteine + Acetate (R00897, EC 2.5.1.47). Catalysed by cysteine synthase: BJN34_10070, BJN34_34205.

Phosphate acetyltransferase-acetate kinase pathway, acetyl-CoA => acetate (module M00579, complete in this genome)
Step 1: Acetyl-CoA <=> Acetyl phosphate. Acetyl-CoA + Orthophosphate <=> CoA + Acetyl phosphate (R00230, EC 2.3.1.8). Catalysed by phosphate acetyltransferase: BJN34_03735, BJN34_31965.
Step 2: Acetyl phosphate <=> Acetate. ATP + Acetate <=> ADP + Acetyl phosphate (R00315, EC 2.7.2.1). Catalysed by acetate kinase: BJN34_03730.

Pentose phosphate pathway (Pentose phosphate cycle) (module M00004, partly present)
Step 1: beta-D-Glucose 6-phosphate => D-Glucono-1,5-lactone 6-phosphate. Reaction R02736 (BJN34_01875, BJN34_29370, BJN34_35120), as in step 1 of module M00008. Alternatively: beta-D-Glucose 6-phosphate + NAD+ <=> D-Glucono-1,5-lactone 6-phosphate + NADH + H+ (R10907, EC 1.1.1.363). Catalysed by glucose-6-phosphate 1-dehydrogenase: BJN34_01875, BJN34_29370, BJN34_35120.
Step 2: D-Glucono-1,5-lactone 6-phosphate => 6-Phospho-D-gluconate. Reaction R02035 (BJN34_35115, BJN34_35570), as in step 2 of module M00008.
Step 3: 6-Phospho-D-gluconate => D-Ribulose 5-phosphate. Reaction R01528 or R10221. No gene is listed for this step.
Step 4: D-Ribulose 5-phosphate <=> D-Xylulose 5-phosphate. Reaction R01529 (BJN34_17760, BJN34_31405), as in step 13 of module M00165.
Step 5: From the product of step 3: D-Ribulose 5-phosphate <=> D-Ribose 5-phosphate. Reaction R01056 (BJN34_11950), as in step 12 of module M00165.
Step 6: D-Ribose 5-phosphate + D-Xylulose 5-phosphate <=> Sedoheptulose 7-phosphate + D-Glyceraldehyde 3-phosphate. Reaction R01641 (BJN34_16775, BJN34_31390), as in step 11 of module M00165.
Step 7: Sedoheptulose 7-phosphate + D-Glyceraldehyde 3-phosphate <=> D-Erythrose 4-phosphate + D-Fructose 6-phosphate. Reaction R08575 (BJN34_11960), as in step 9 of module M00165.
Step 8: D-Erythrose 4-phosphate + D-Xylulose 5-phosphate <=> D-Fructose 6-phosphate + D-Glyceraldehyde 3-phosphate. Reaction R01067 (BJN34_16775, BJN34_31390), as in step 7 of module M00165.
Step 9: D-Fructose 6-phosphate <=> alpha-D-Glucose 6-phosphate. alpha-D-Glucose 6-phosphate <=> D-Fructose 6-phosphate (R13199, EC 5.3.1.9). Catalysed by glucose-6-phosphate isomerase: BJN34_01880, BJN34_07595, BJN34_29375.
Step 10: alpha-D-Glucose 6-phosphate <=> beta-D-Glucose 6-phosphate (R02739, EC 5.3.1.9). Catalysed by glucose-6-phosphate isomerase: BJN34_01880, BJN34_07595, BJN34_29375.

Reductive citrate cycle (Arnon-Buchanan cycle) (module M00173, partly present)
Step 1: Acetyl-CoA <=> Pyruvate. Reaction R01196 or R10866. No gene is listed for this step.
Step 2: Pyruvate => Phosphoenolpyruvate. ATP + Pyruvate + H2O <=> AMP + Phosphoenolpyruvate + Orthophosphate (R00199, EC 2.7.9.2). Catalysed by pyruvate, water dikinase: BJN34_10395.
Step 3: Phosphoenolpyruvate => Oxaloacetate. Orthophosphate + Oxaloacetate <=> H2O + Phosphoenolpyruvate + CO2 (R00345, EC 4.1.1.31). Catalysed by phosphoenolpyruvate carboxylase: BJN34_15635.
Alternative to steps 2-3: Pyruvate => Oxaloacetate. ATP + Pyruvate + HCO3- <=> ADP + Orthophosphate + Oxaloacetate (R00344, EC 6.4.1.1). Catalysed by pyruvate carboxylase: BJN34_06470.
Step 4: Oxaloacetate <=> (S)-Malate. Reaction R00342 (BJN34_14110), as in step 10 of module M00009.
Step 5: (S)-Malate <=> Fumarate. Reaction R01082 (BJN34_13575, BJN34_20535, fumC), as in step 9 of module M00009.
Step 6: Fumarate <=> Succinate. Reaction R02164 (BJN34_14090, BJN34_14085, BJN34_14100, BJN34_14095), as in step 8 of module M00009.
Step 7: Succinate <=> Succinyl-CoA. Reaction R00405 (BJN34_03320, BJN34_03315), as in step 7 of module M00009.
Step 8: Succinyl-CoA <=> 2-Oxoglutarate. Reaction R01197. No gene is listed for this step.
Step 9: 2-Oxoglutarate <=> Isocitrate. Reaction R00267 (BJN34_16330, BJN34_32180), as in step 3 of module M00009.
Step 10: Isocitrate => cis-Aconitate. Reaction R01900 (BJN34_24460, BJN34_14130), as in step 2 of module M00009.
Step 11: cis-Aconitate => Citrate. Reaction R01325 (BJN34_24460, BJN34_14130), as in step 2 of module M00009.
Step 12: Citrate => (3S)-Citryl-CoA. Reaction R01322. No gene is listed for this step.
Step 13: (3S)-Citryl-CoA => Oxaloacetate + Acetyl-CoA. Reaction R00354. No gene is listed for this step.

Formaldehyde assimilation, serine pathway (module M00346, partly present)
Step 1: Glycine => L-Serine. 5,10-Methylenetetrahydrofolate + Glycine + H2O <=> Tetrahydrofolate + L-Serine (R00945, EC 2.1.2.1). Catalysed by glycine hydroxymethyltransferase: glyA (BJN34_15255).
Step 2: L-Serine => Hydroxypyruvate. L-Serine + Glyoxylate <=> Hydroxypyruvate + Glycine (R00588, EC 2.6.1.45). Catalysed by alanine-glyoxylate transaminase / serine-glyoxylate transaminase / serine-pyruvate transaminase: BJN34_27510.
Step 3: Hydroxypyruvate => D-Glycerate. D-Glycerate + NAD+ <=> Hydroxypyruvate + NADH + H+ (R01388, EC 1.1.1.29). Catalysed by glycerate dehydrogenase: BJN34_26850.
Step 4: D-Glycerate => 2-Phospho-D-glycerate. D-Glycerate + ATP <=> 2-Phospho-D-glycerate + ADP (R08572, EC 2.7.1.165). Catalysed by glycerate 2-kinase: BJN34_10915, BJN34_19240, BJN34_30745.
Step 5: 2-Phospho-D-glycerate <=> Phosphoenolpyruvate. Reaction R00658 (BJN34_06260, BJN34_10905), as in step 5 of module M00002.
Step 6: Phosphoenolpyruvate => Oxaloacetate. Reaction R00345 (BJN34_15635), as in step 3 of module M00173.
Step 7: Oxaloacetate <=> (S)-Malate. Reaction R00342 (BJN34_14110), as in step 10 of module M00009.
Step 8: (S)-Malate => L-Malyl-CoA. Reaction R01256. No gene is listed for this step.
Step 9: L-Malyl-CoA <=> Glyoxylate. Reaction R00473. No gene is listed for this step.
Step 10: Glyoxylate => Glycine. Reaction R00588 (BJN34_27510), as in step 2 of module M00346.

Photorespiration (module M00532, partly present)
Step 1: D-Ribulose 1,5-bisphosphate => 2-Phosphoglycolate + 3-Phospho-D-glycerate. D-Ribulose 1,5-bisphosphate + Oxygen <=> 3-Phospho-D-glycerate + 2-Phosphoglycolate (R03140, EC 4.1.1.39). Catalysed by ribulose-bisphosphate carboxylase large chain: BJN34_31425; ribulose-bisphosphate carboxylase small chain: BJN34_31420.
Step 2: 2-Phosphoglycolate => Glycolate. Reaction R01334. No gene is listed for this step.
Step 3: Glycolate + Oxygen => Glyoxylate + Hydrogen peroxide. Reaction R00475. No gene is listed for this step.
Step 4: Hydrogen peroxide => Oxygen. Reaction R00009. No gene is listed for this step.
Step 5: From the product of step 3: Glyoxylate + L-Glutamate => 2-Oxoglutarate + Glycine. Glycine + 2-Oxoglutarate <=> Glyoxylate + L-Glutamate (R00372, EC 2.6.1.44). Catalysed by alanine-glyoxylate transaminase / serine-glyoxylate transaminase / serine-pyruvate transaminase: BJN34_27510.
Alternative to step 5: Glyoxylate => Glycine. L-Alanine + Glyoxylate <=> Pyruvate + Glycine (R00369, EC 2.6.1.44). Catalysed by alanine-glyoxylate transaminase / serine-glyoxylate transaminase / serine-pyruvate transaminase: BJN34_27510.
Step 6: Glycine => L-Serine. Reaction R00945 (glyA), as in step 1 of module M00346.
Step 7: L-Serine + Glyoxylate => Hydroxypyruvate + Glycine. Reaction R00588 (BJN34_27510), as in step 2 of module M00346.
Step 8: Hydroxypyruvate => D-Glycerate. Reaction R01388 (BJN34_26850), as in step 3 of module M00346.
Step 9: D-Glycerate => 3-Phospho-D-glycerate. Reaction R01514. No gene is listed for this step.
Step 10: From the product of step 7: Glycine => Ammonia. Reaction R01221 (BJN34_19330, BJN34_07020, BJN34_11840, BJN34_27160, BJN34_19320, BJN34_19325), as in step 4 of module M00621.

Further reactions
Acetyl-CoA => Malonyl-CoA. ATP + Acetyl-CoA + HCO3- <=> ADP + Orthophosphate + Malonyl-CoA (R00742, EC 6.4.1.2). Catalysed by acetyl-CoA carboxylase, biotin carboxylase subunit: BJN34_16910; acetyl-CoA carboxylase carboxyl transferase subunit alpha: BJN34_06415; acetyl-CoA carboxylase carboxyl transferase subunit beta: BJN34_13990; acetyl-CoA carboxylase biotin carboxyl carrier protein: BJN34_16905; acetyl-CoA/propionyl-CoA/long-chain acyl-CoA carboxylase, biotin carboxylase, biotin carboxyl carrier protein: BJN34_08545.
Propanoyl-CoA => (S)-Methylmalonyl-CoA. ATP + Propanoyl-CoA + HCO3- <=> ADP + Orthophosphate + (S)-Methylmalonyl-CoA (R01859, EC 6.4.1.3). Catalysed by acetyl-CoA/propionyl-CoA/long-chain acyl-CoA carboxylase, biotin carboxylase, biotin carboxyl carrier protein: BJN34_08545.
(R)-Methylmalonyl-CoA <=> Succinyl-CoA (R00833, EC 5.4.99.2). Catalysed by methylmalonyl-CoA mutase: BJN34_28695; methylmalonyl-CoA mutase, N-terminal domain: BJN34_31705; methylmalonyl-CoA mutase, C-terminal domain: BJN34_31700.
L-erythro-3-Methylmalyl-CoA <=> 2-Methylfumaryl-CoA. L-erythro-3-Methylmalyl-CoA <=> 2-Methylfumaryl-CoA + H2O (R05076, EC 4.2.1.148). Catalysed by 2-methylfumaryl-CoA hydratase: BJN34_06615, BJN34_32795.
3-Methylfumaryl-CoA => (3S)-Citramalyl-CoA. 3-Methylfumaryl-CoA + H2O <=> (3S)-Citramalyl-CoA (R09282, EC 4.2.1.153). Catalysed by 3-methylfumaryl-CoA hydratase: BJN34_24690.
Crotonoyl-CoA <=> (S)-3-Hydroxybutanoyl-CoA. (S)-3-Hydroxybutanoyl-CoA <=> Crotonoyl-CoA + H2O (R03026, EC 4.2.1.150). Catalysed by short-chain-enoyl-CoA hydratase: BJN34_12390, BJN34_34965.
(S)-3-Hydroxybutanoyl-CoA <=> Acetoacetyl-CoA. (S)-3-Hydroxybutanoyl-CoA + NAD+ <=> Acetoacetyl-CoA + NADH + H+ (R01975, EC 1.1.1.35). Catalysed by 3-hydroxyacyl-CoA dehydrogenase: BJN34_02830, BJN34_07705, BJN34_35610.
Acetoacetyl-CoA <=> Acetyl-CoA. 2 Acetyl-CoA <=> CoA + Acetoacetyl-CoA (R00238, EC 2.3.1.16, 2.3.1.9). Catalysed by acetyl-CoA C-acetyltransferase: BJN34_00765, BJN34_06590, BJN34_07305, BJN34_07335, BJN34_07715, BJN34_09035, BJN34_12385, BJN34_12415, BJN34_12585, BJN34_12660, BJN34_23005, BJN34_25000, BJN34_30655, BJN34_30675, BJN34_31195, BJN34_32895, BJN34_35580, BJN34_36425.
Acetoacetyl-CoA <=> (R)-3-Hydroxybutanoyl-CoA. (R)-3-Hydroxybutanoyl-CoA + NADP+ <=> Acetoacetyl-CoA + NADPH + H+ (R01977, EC 1.1.1.36). Catalysed by acetoacetyl-CoA reductase: BJN34_07310, BJN34_11080.
(R)-3-Hydroxybutanoyl-CoA <=> Crotonoyl-CoA. (R)-3-Hydroxybutanoyl-CoA <=> Crotonoyl-CoA + H2O (R03027, EC 4.2.1.55). Catalysed by 3-hydroxybutyryl-CoA dehydratase: BJN34_36195.
alpha-D-Glucose => alpha-D-Glucose 6-phosphate. ATP + alpha-D-Glucose <=> ADP + alpha-D-Glucose 6-phosphate (R01786, EC 2.7.1.2). Catalysed by glucokinase: BJN34_35110.
Acetate => Acetyl-CoA. ATP + Acetate + CoA <=> AMP + Diphosphate + Acetyl-CoA (R00235, EC 6.2.1.1). Catalysed by acetyl-CoA synthetase: BJN34_06290, BJN34_09830, BJN34_13560, BJN34_22305, BJN34_27195, BJN34_31265.
10-Formyltetrahydrofolate => 5,10-Methenyltetrahydrofolate. 5,10-Methenyltetrahydrofolate + H2O <=> 10-Formyltetrahydrofolate + H+ (R01655, EC 3.5.4.9). Catalysed by methylenetetrahydrofolate dehydrogenase (NADP+) / methenyltetrahydrofolate cyclohydrolase: BJN34_06985.
5,10-Methenyltetrahydrofolate => 5,10-Methylenetetrahydrofolate. 5,10-Methylenetetrahydrofolate + NADP+ <=> 5,10-Methenyltetrahydrofolate + NADPH (R01220, EC 1.5.1.5). Catalysed by methylenetetrahydrofolate dehydrogenase (NADP+) / methenyltetrahydrofolate cyclohydrolase: BJN34_06985.
5,10-Methylenetetrahydrofolate => 5-Methyltetrahydrofolate. 5-Methyltetrahydrofolate + NAD+ <=> 5,10-Methylenetetrahydrofolate + NADH + H+ (R07168, EC 1.5.1.54). Catalysed by methylenetetrahydrofolate reductase (NADH): BJN34_01135.
Propanoyl-CoA => Propenoyl-CoA. Electron-transferring flavoprotein + Propanoyl-CoA <=> Reduced electron-transferring flavoprotein + Propenoyl-CoA (R04432, EC 1.3.8.1). Catalysed by butyryl-CoA dehydrogenase: BJN34_00775.
3-Oxopropanoate => Acetyl-CoA. 3-Oxopropanoate + CoA + NAD+ <=> Acetyl-CoA + CO2 + NADH + H+ (R00705, EC 1.2.1.18, 1.2.1.27). Catalysed by malonate-semialdehyde dehydrogenase (acetylating) / methylmalonate-semialdehyde dehydrogenase: BJN34_01635, BJN34_19545, BJN34_23440, BJN34_27630.
3-Oxopropanoate => Acetyl-CoA. 3-Oxopropanoate + CoA + NADP+ <=> Acetyl-CoA + CO2 + NADPH + H+ (R00706, EC 1.2.1.18). Catalysed by malonate-semialdehyde dehydrogenase (acetylating) / methylmalonate-semialdehyde dehydrogenase: BJN34_01635, BJN34_19545, BJN34_23440, BJN34_27630.
2-Dehydro-3-deoxy-D-gluconate => 2-Dehydro-3-deoxy-6-phospho-D-gluconate. ATP + 2-Dehydro-3-deoxy-D-gluconate <=> ADP + 2-Dehydro-3-deoxy-6-phospho-D-gluconate (R01541, EC 2.7.1.45). Catalysed by 2-dehydro-3-deoxygluconokinase: BJN34_27705.
(S)-Malate <=> Pyruvate + CO2. (S)-Malate + NADP+ <=> Pyruvate + CO2 + NADPH + H+ (R00216, EC 1.1.1.40). Catalysed by malate dehydrogenase (oxaloacetate-decarboxylating)(NADP+): BJN34_05275, BJN34_16805.
D-Ribose 5-phosphate <=> 5-Phospho-alpha-D-ribose 1-diphosphate. ATP + D-Ribose 5-phosphate <=> AMP + 5-Phospho-alpha-D-ribose 1-diphosphate (R01049, EC 2.7.6.1). Catalysed by ribose-phosphate pyrophosphokinase: BJN34_02315.
2-Oxoglutarate <=> L-Glutamate. L-Glutamate + NADP+ + H2O <=> 2-Oxoglutarate + Ammonia + NADPH + H+ (R00248, EC 1.4.1.3). Catalysed by glutamate dehydrogenase (NAD(P)+): BJN34_02895.
Pyruvate => Acetyl-CoA. Pyruvate + CoA + NAD+ <=> Acetyl-CoA + CO2 + NADH + H+ (R00209, EC 1.2.1.104). Catalysed by pyruvate dehydrogenase E1 component: BJN34_07005, BJN34_30345, BJN34_30530; dihydrolipoyl dehydrogenase: BJN34_07020, BJN34_11840, BJN34_27160; pyruvate dehydrogenase E2 component (dihydrolipoyllysine-residue acetyltransferase): BJN34_07010, BJN34_20745.
Succinate semialdehyde <=> 4-Hydroxybutanoic acid. 4-Hydroxybutanoic acid + NAD+ <=> Succinate semialdehyde + NADH + H+ (R01644, EC 1.1.1.61). Catalysed by 4-hydroxybutyrate dehydrogenase: BJN34_07770, BJN34_36185; 4-hydroxybutyrate dehydrogenase / sulfolactaldehyde 3-reductase: BJN34_35670.
Butanoyl-CoA => Crotonoyl-CoA. Butanoyl-CoA + FAD <=> FADH2 + Crotonoyl-CoA (R01175, EC 1.3.8.1). Catalysed by butyryl-CoA dehydrogenase: BJN34_00775.
(S)-3-Hydroxybutanoyl-CoA <=> Acetoacetyl-CoA. (S)-3-Hydroxybutanoyl-CoA + NADP+ <=> Acetoacetyl-CoA + NADPH + H+ (R01976, EC 1.1.1.157). Catalysed by 3-hydroxybutyryl-CoA dehydrogenase: BJN34_01670, BJN34_05830, BJN34_29930.
2-Oxoglutarate => Succinyl-CoA. 2-Oxoglutarate + CoA + NAD+ <=> Succinyl-CoA + CO2 + NADH + H+ (R08549, EC 1.2.1.105). Catalysed by 2-oxoglutarate dehydrogenase E1 component: BJN34_11850; dihydrolipoyl dehydrogenase: BJN34_07020, BJN34_11840, BJN34_27160; 2-oxoglutarate dehydrogenase E2 component (dihydrolipoamide succinyltransferase): BJN34_11845.
alpha-D-Glucose 6-phosphate <=> beta-D-Fructose 6-phosphate (R02740, EC 5.3.1.9). Catalysed by glucose-6-phosphate isomerase: BJN34_01880, BJN34_07595, BJN34_29375.
L-Serine => Ammonia + Pyruvate. L-Serine <=> Pyruvate + Ammonia (R00220, EC 4.3.1.17, 4.3.1.19). Catalysed by L-serine dehydratase: BJN34_19335; threonine dehydratase: BJN34_02650.
Formate => CO2. Formate + NAD+ <=> H+ + CO2 + NADH (R00519, EC 1.17.1.9). Catalysed by formate dehydrogenase: BJN34_25960; formate dehydrogenase major subunit: BJN34_03685, BJN34_15715, BJN34_30070; formate dehydrogenase iron-sulfur subunit: BJN34_03680, BJN34_15710, BJN34_31340; formate dehydrogenase subunit delta: BJN34_03695; formate dehydrogenase subunit gamma: BJN34_03675, BJN34_15700, BJN34_31345; formate dehydrogenase beta subunit: BJN34_30075.
D-Gluconic acid => 6-Phospho-D-gluconate. ATP + D-Gluconic acid <=> ADP + 6-Phospho-D-gluconate (R01737, EC 2.7.1.12). Catalysed by gluconokinase: BJN34_06215.
Formaldehyde => Formate. S-Formylglutathione + H2O <=> Formate + Glutathione (R00527, EC 3.1.2.12). Catalysed by S-formylglutathione hydrolase: BJN34_27645.
Formaldehyde => Formate. Formaldehyde + NAD+ + H2O <=> Formate + NADH + H+ (R00604, EC 1.2.1.46). Catalysed by glutathione-independent formaldehyde dehydrogenase: BJN34_36070.
Formaldehyde => Formate. S-(Hydroxymethyl)glutathione + NAD+ <=> S-Formylglutathione + NADH + H+ (R06983, EC 1.1.1.284). Catalysed by S-(hydroxymethyl)glutathione dehydrogenase / alcohol dehydrogenase: BJN34_27650, BJN34_33010, BJN34_34640.
Links beta-D-Glucose and D-Glucono-1,5-lactone. beta-D-Glucose + NAD+ <=> D-Glucono-1,5-lactone + NADH + H+ (R01520, EC 1.1.1.47). Catalysed by glucose 1-dehydrogenase: BJN34_22615.
D-Glucono-1,5-lactone => D-Gluconic acid. D-Glucono-1,5-lactone + H2O <=> D-Gluconic acid (R01519, EC 3.1.1.17). Catalysed by gluconolactonase: BJN34_0270.
Links beta-D-Glucose and D-Glucono-1,5-lactone. beta-D-Glucose + NADP+ <=> D-Glucono-1,5-lactone + NADPH + H+ (R01521, EC 1.1.1.47). Catalysed by glucose 1-dehydrogenase: BJN34_22615.

Modules complete in this genome
Serine biosynthesis, glycerate-3P => serine (M00020)
Cysteine biosynthesis, serine => cysteine (M00021)
Citrate cycle, first carbon oxidation, oxaloacetate => 2-oxoglutarate (M00010)
Citrate cycle, second carbon oxidation, 2-oxoglutarate => oxaloacetate (M00011)
Glyoxylate cycle (M00012)
Glycolysis, core module involving three-carbon compounds (M00002)
PRPP biosynthesis, ribose-5P => PRPP (M00005)
Pentose phosphate pathway, non-oxidative phase, fructose-6P => ribose-5P (M00007)
Entner-Doudoroff pathway, glucose-6P => glyceraldehyde-3P + pyruvate (M00008)
Citrate cycle (TCA cycle, Krebs cycle) (M00009)
Glycine cleavage system (M00621)
Phosphate acetyltransferase-acetate kinase pathway, acetyl-CoA => acetate (M00579)
CAM (Crassulacean acid metabolism), dark (M00168)
Pyruvate oxidation, pyruvate => acetyl-CoA (M00307)
Reductive pentose phosphate cycle (Calvin cycle) (M00165)
Methylcitrate cycle (M00982)
